Lactobacillus crispatus DSM 20584 = JCM 1185 (Tjmoutinho/Lactobacillus): Reactions with no subsystem (part 1 of 2)
Organism: Lactobacillus crispatus DSM 20584 = JCM 1185 = ATCC 33820
253 reactions and 297 genes.

reaction | equation | compartment | EC | gene rule | PMID
N-Acyl-L-aspartate amidohydrolase | H2O + N-Acyl-L-aspartate ⇌ L-Aspartate + Carboxylic acid | cytosol | 3.5.1.15 | 1423736_._3_._peg_._3482 or 1423736_._3_._peg_._3483 | -
aminopeptidase | H2O + gly-asp-L ⇌ Glycine + L-Aspartate | cytosol | 3.4.13.18 | (1423736_._3_._peg_._2519 or 1423736_._3_._peg_._2520) or (1423736_._3_._peg_._1497 or 1423736_._3_._peg_._1498 or 1423736_._3_._peg_._1499) | -
Gly-Phe aminopeptidase | H2O + Gly-Phe ⇌ Glycine + L-Phenylalanine | cytosol | 3.4.11.2 | (1423736_._3_._peg_._2519 or 1423736_._3_._peg_._2520) or (1423736_._3_._peg_._1497 or 1423736_._3_._peg_._1498 or 1423736_._3_._peg_._1499) | -
aminopeptidase | H2O + L-alanylglycine ⇌ Glycine + L-Alanine | cytosol | 3.4.13.18 | (1423736_._3_._peg_._2519 or 1423736_._3_._peg_._2520) or (1423736_._3_._peg_._1497 or 1423736_._3_._peg_._1498 or 1423736_._3_._peg_._1499) | -
Gly-Try aminopeptidase | H2O + Gly-Tyr ⇌ Glycine + L-Tyrosine | cytosol | 3.4.11.2 | (1423736_._3_._peg_._2519 or 1423736_._3_._peg_._2520) or (1423736_._3_._peg_._1497 or 1423736_._3_._peg_._1498 or 1423736_._3_._peg_._1499) | -
aminopeptidase | H2O + Gly-Gln ⇌ Glycine + L-Glutamine | cytosol | 3.4.13.18 | (1423736_._3_._peg_._2519 or 1423736_._3_._peg_._2520) or (1423736_._3_._peg_._1497 or 1423736_._3_._peg_._1498 or 1423736_._3_._peg_._1499) | -
Gly-Cys aminopeptidase | H2O + Gly-Cys ⇌ Glycine + L-Cysteine | cytosol | 3.4.11.2 | (1423736_._3_._peg_._2519 or 1423736_._3_._peg_._2520) or (1423736_._3_._peg_._1497 or 1423736_._3_._peg_._1498 or 1423736_._3_._peg_._1499) | -
methionyl aminopeptidase | H2O + gly-glu-L ⇌ L-Glutamate + Glycine | cytosol | - | (1423736_._3_._peg_._2519 or 1423736_._3_._peg_._2520) or (1423736_._3_._peg_._1497 or 1423736_._3_._peg_._1498 or 1423736_._3_._peg_._1499) | -
10-Formyltetrahydrofolate:L-glutamate ligase (ADP-forming) | ATP + L-Glutamate + 10-Formyltetrahydrofolate → ADP + Phosphate + H+ + 10-Formyl-THF-L-glutamate | cytosol | 6.3.2.12, 6.3.2.17 | (1423736_._3_._peg_._361 or 1423736_._3_._peg_._362 or 1423736_._3_._peg_._363) and (1423736_._3_._peg_._361 or 1423736_._3_._peg_._362 or 1423736_._3_._peg_._363) | -
methionyl aminopeptidase | H2O + ala-L-glu-L ⇌ L-Glutamate + L-Alanine | cytosol | - | (1423736_._3_._peg_._2519 or 1423736_._3_._peg_._2520) or (1423736_._3_._peg_._1497 or 1423736_._3_._peg_._1498 or 1423736_._3_._peg_._1499) | -
4-Hydroxy-L-glutamate:2-oxoglutarate aminotransferase | 2-Oxoglutarate + 4-Hydroxy-L-glutamate ⇌ L-Glutamate + 4-Hydroxy-2-oxoglutarate | cytosol | 2.6.1.23 | 1423736_._3_._peg_._3034 or 1423736_._3_._peg_._3035 | -
ATP:L-glutamate 1-phosphotransferase | ATP + L-Glutamate + H+ ⇌ ADP + L-Glutamyl 1-phosphate | cytosol | 2.7.2.13 | 1423736_._3_._peg_._555 | -
GramPositiveBiomass auto biomass | 41.2914 ATP + 0.00793966 NAD + 0.00793966 NADP + 0.00793966 CoA + 0.00793966 FAD + 0.00793966 Pyridoxal phosphate + 0.00793966 S-Adenosyl-L-methionine + 0.261005 L-Glutamate + 0.00793966 Heme + 0.00793966 Mn2+ + 0.409331 Glycine + 0.00793966 Zn2+ + 0.267561 L-Alanine + 0.0424026 GTP + 0.323695 L-Lysine + 0.148326 L-Aspartate + 0.00793966 GSH + 0.00793966 Sulfate + 0.193398 L-Arginine + 0.0261242 CTP + 0.261005 L-Glutamine + 0.216753 L-Serine + 0.00793966 TPP + 0.00793966 Cu2+ + 0.113498 L-Methionine + 0.0282247 UTP + 0.00793966 Ca2+ + 0.0544956 L-Tryptophan + 0.176189 L-Phenylalanine + 41.257 H+ + 0.11104 L-Tyrosine + 0.056954 L-Cysteine + 0.00793966 Tetrahydrofolate + 0.00793966 Cl- + 0.34746 L-Leucine + 0.0170455 dATP + 0.00793966 Putrescine + 0.0819482 L-Histidine + 0.161028 L-Proline + 0.148326 L-Asparagine + 0.00793966 Co2+ + 0.307716 L-Valine + 0.186842 L-Threonine + 0.00793966 Calomide + 0.00793966 10-Formyltetrahydrofolate + 0.00793966 K+ + 0.00793966 Riboflavin + 0.00983165 dGTP + 0.00793966 Mg + 0.00793966 Spermidine + 0.270429 L-Isoleucine + 0.00793966 5-Methyltetrahydrofolate + 0.00983165 dCTP + 0.0170455 TTP + 0.00793966 Siroheme + 0.00180606 Bactoprenyl diphosphate + 0.00793966 Fe2+ + 0.00793966 fe3 + 0.00180606 tcam + 0.00793966 ACP + 0.00793966 2-Demethylmenaquinone 8 + 0.00793966 Menaquinone 8 + 0.00858713 phosphatidylethanolamine dioctadecanoyl + 0.00858713 Phosphatidylglycerol dioctadecanoyl + 0.00793966 Ubiquinone-8 + 0.00180606 Peptidoglycan polymer (n subunits) + 0.00180606 glycerol teichoic acid (n=45), linked, unsubstituted + 0.00180606 glycerol teichoic acid (n=45), linked, D-ala substituted + 0.00180606 glycerol teichoic acid (n=45), linked, glucose substituted + 0.00858713 Diisoheptadecanoylphosphatidylethanolamine + 0.00858713 Dianteisoheptadecanoylphosphatidylethanolamine + 0.00858713 Diisoheptadecanoylphosphatidylglycerol + 0.00858713 Dianteisoheptadecanoylphosphatidylglycerol + 0.00180606 Stearoyllipoteichoic acid (n=24), linked, unsubstituted + 0.00180606 Isoheptadecanoyllipoteichoic acid (n=24), linked, unsubstituted + 0.00180606 Anteisoheptadecanoyllipoteichoic acid (n=24), linked, unsubstituted + 0.00180606 Stearoyllipoteichoic acid (n=24), linked, glucose substituted + 0.00180606 Isoheptadecanoyllipoteichoic acid (n=24), linked, glucose substituted + 0.00180606 Anteisoheptadecanoyllipoteichoic acid (n=24), linked, glucose substituted + 0.00180606 Stearoyllipoteichoic acid (n=24), linked, N-acetyl-D-glucosamine + 0.00180606 Isoheptadecanoyllipoteichoic acid (n=24), linked, N-acetyl-D-glucosamine + 0.00180606 Anteisoheptadecanoyllipoteichoic acid (n=24), linked, N-acetyl-D-glucosamine + 0.00180606 Stearoyllipoteichoic acid (n=24), linked, D-alanine substituted + 0.00180606 Isoheptadecanoyllipoteichoic acid (n=24), linked, D-alanine substituted + 0.00180606 Anteisoheptadecanoyllipoteichoic acid (n=24), linked, D-alanine substituted + 0.00858713 Stearoylcardiolipin (B. subtilis) + 0.00858713 Isoheptadecanoylcardiolipin (B. subtilis) + 0.00858713 Anteisoheptadecanoylcardiolipin (B. subtilis) + Protein biosynthesis + DNA replication + RNA transcription → 45.354 H2O + 41.257 ADP + 41.2491 Phosphate + 0.1849 PPi + 0.00793966 Dimethylbenzimidazole + 0.00793966 Cobinamide + Biomass + 0.00793966 apo-ACP + 0.00722423 Peptidoglycan polymer (n-1 subunits) | cytosol | - | - | -
Peptidoglycan subunit synthesis | Undecaprenyl-diphospho-N-acetylmuramoyl--N-acetylglucosamine-L-ala-D-glu-meso-2-6-diaminopimeloyl-D-ala-D-ala + Peptidoglycan polymer (n-1 subunits) ⇌ Bactoprenyl diphosphate + Peptidoglycan polymer (n subunits) | cytosol | - | 1423736_._3_._peg_._1913 or 1423736_._3_._peg_._1914 or 1423736_._3_._peg_._1915 or 1423736_._3_._peg_._743 or 1423736_._3_._peg_._744 | -
Teichoic acid (glucose substituted) export | Prenol-45n teichoic acid-glucose substituted + Peptidoglycan polymer (n-1 subunits) → H+ + Undecaprenylphosphate + glycerol teichoic acid (n=45), linked, glucose substituted | cytosol | 3.6.3.40 | - | -
Teichoic acid (unsubstituted) export | Prenol-45n teichoic acid + Peptidoglycan polymer (n-1 subunits) → H+ + Undecaprenylphosphate + glycerol teichoic acid (n=45), linked, unsubstituted | cytosol | 3.6.3.40 | - | -
Teichoic acid (D-alanine substituted) export | Prenol-45n teichoic acid-alanine substituted + Peptidoglycan polymer (n-1 subunits) → H+ + Undecaprenylphosphate + glycerol teichoic acid (n=45), linked, D-ala substituted | cytosol | 3.6.3.40 | - | -
methionyl aminopeptidase | H2O + ala-L-Thr-L ⇌ L-Alanine + L-Threonine | cytosol | - | (1423736_._3_._peg_._2519 or 1423736_._3_._peg_._2520) or (1423736_._3_._peg_._1497 or 1423736_._3_._peg_._1498 or 1423736_._3_._peg_._1499) | -
aminopeptidase | H2O + Ala-Gln ⇌ L-Alanine + L-Glutamine | cytosol | 3.4.13.18 | (1423736_._3_._peg_._2519 or 1423736_._3_._peg_._2520) or (1423736_._3_._peg_._1497 or 1423736_._3_._peg_._1498 or 1423736_._3_._peg_._1499) | -
aminopeptidase | H2O + ala-L-asp-L ⇌ L-Alanine + L-Aspartate | cytosol | 3.4.13.18 | (1423736_._3_._peg_._2519 or 1423736_._3_._peg_._2520) or (1423736_._3_._peg_._1497 or 1423736_._3_._peg_._1498 or 1423736_._3_._peg_._1499) | -
aminopeptidase | H2O + Ala-His ⇌ L-Alanine + L-Histidine | cytosol | 3.4.13.18 | (1423736_._3_._peg_._2519 or 1423736_._3_._peg_._2520) or (1423736_._3_._peg_._1497 or 1423736_._3_._peg_._1498 or 1423736_._3_._peg_._1499) | -
methionyl aminopeptidase | H2O + H+ + met-L-ala-L ⇌ L-Alanine + L-Methionine | cytosol | - | (1423736_._3_._peg_._2519 or 1423736_._3_._peg_._2520) or (1423736_._3_._peg_._1497 or 1423736_._3_._peg_._1498 or 1423736_._3_._peg_._1499) | -
aminopeptidase | H2O + Gly-Met ⇌ Glycine + L-Methionine | cytosol | 3.4.13.18 | (1423736_._3_._peg_._2519 or 1423736_._3_._peg_._2520) or (1423736_._3_._peg_._1497 or 1423736_._3_._peg_._1498 or 1423736_._3_._peg_._1499) | -
Gly-Leu aminopeptidase | H2O + Gly-Leu ⇌ Glycine + L-Leucine | cytosol | 3.4.11.2 | (1423736_._3_._peg_._2519 or 1423736_._3_._peg_._2520) or (1423736_._3_._peg_._1497 or 1423736_._3_._peg_._1498 or 1423736_._3_._peg_._1499) | -
Glycodeoxycholate amidohydrolase | H2O + Glycodeoxycholate ⇌ Glycine + Deoxycholate | cytosol | 3.5.1.24 | 1423736_._3_._peg_._84 or 1423736_._3_._peg_._85 | -
methionyl aminopeptidase | H2O + gly-asn-L ⇌ Glycine + L-Asparagine | cytosol | - | (1423736_._3_._peg_._2519 or 1423736_._3_._peg_._2520) or (1423736_._3_._peg_._1497 or 1423736_._3_._peg_._1498 or 1423736_._3_._peg_._1499) | -
Taurodeoxycholate amidohydrolase | H2O + Taurodeoxycholate ⇌ Taurine + Deoxycholate | cytosol | 3.5.1.24 | 1423736_._3_._peg_._84 or 1423736_._3_._peg_._85 | -
thiazole phosphate synthesis | ATP + L-Tyrosine + L-Cysteine + 1-deoxy-D-xylulose5-phosphate → H2O + CO2 + PPi + AMP + L-Alanine + 2 H+ + 4-Methyl-5--2-phosphoethyl-thiazole + 4-Hydroxy-benzylalcohol | cytosol | - | 1423736_._3_._peg_._405 or 1423736_._3_._peg_._406 | -
O-Succinyl-L-homoserine succinate-lyase (adding cysteine) | Succinate + H+ + Cystathionine ⇌ L-Cysteine + O-Succinyl-L-homoserine | cytosol | 2.5.1.48 | 1423736_._3_._peg_._2163 or 1423736_._3_._peg_._2164 | -
O-Acylcarnitine acylhydrolase | H2O + O-Acylcarnitine ⇌ Carboxylic acid + H+ + Carnitine | cytosol | 3.1.1.28 | 1423736_._3_._peg_._1034 or 1423736_._3_._peg_._1035 | -
rxn07056 | H2O + Amide ⇌ NH3 + Carboxylic acid | cytosol | 3.5.1.1, 3.5.1.12, 3.5.1.19 | 1423736_._3_._peg_._3281 | -
isohexadecanoyl-lipoteichoic acid synthesis (n=24), linked, unsubstituted | 24 CDPglycerol + Diglucosyl-1,2 diisohexadecanoylglycerol ⇌ 24 CMP + 24 H+ + Isohexadecanoyllipoteichoic acid (n=24), linked, unsubstituted | cytosol | 2.7.8.12 | 1423736_._3_._peg_._77 or 1423736_._3_._peg_._78 or 1423736_._3_._peg_._79 | -
isohexadecanoyl-lipoteichoic acid synthesis (n=24), unlinked, D-alanine substituted | 24 ATP + 24 D-Alanine + Isohexadecanoyllipoteichoic acid (n=24), linked, unsubstituted → 24 PPi + 24 AMP + 48 H+ + Isohexadecanoyllipoteichoic acid (n=24), linked, D-alanine substituted | cytosol | - | 1423736_._3_._peg_._2032 | -
isohexadecanoyl-lipoteichoic acid synthesis (n=24), linked, glucose substituted | 24 UDP-glucose + Isohexadecanoyllipoteichoic acid (n=24), linked, unsubstituted ⇌ 24 UDP + Isohexadecanoyllipoteichoic acid (n=24), linked, glucose substituted | cytosol | 2.4.1.52 | 1423736_._3_._peg_._68 | -
DNA replication | → DNA replication | cytosol | - | (1423736_._3_._peg_._1518 or 1423736_._3_._peg_._1519 or 1423736_._3_._peg_._1521 or 1423736_._3_._peg_._1522 or 1423736_._3_._peg_._1523 or 1423736_._3_._peg_._1524 or 1423736_._3_._peg_._1525) and (1423736_._3_._peg_._1811 or 1423736_._3_._peg_._1812) and (1423736_._3_._peg_._2049 or 1423736_._3_._peg_._2050) and (1423736_._3_._peg_._2351 or 1423736_._3_._peg_._887 or 1423736_._3_._peg_._888 or 1423736_._3_._peg_._889 or 1423736_._3_._peg_._890 or 1423736_._3_._peg_._891 or 1423736_._3_._peg_._892 or 1423736_._3_._peg_._893 or 1423736_._3_._peg_._894) and (1423736_._3_._peg_._2466 or 1423736_._3_._peg_._916) and (1423736_._3_._peg_._2801 or 1423736_._3_._peg_._2802 or 1423736_._3_._peg_._2803) and (1423736_._3_._peg_._2804 or 1423736_._3_._peg_._2805 or 1423736_._3_._peg_._2806) and (1423736_._3_._peg_._2880 or 1423736_._3_._peg_._2881) and (1423736_._3_._peg_._3123 or 1423736_._3_._peg_._3125 or 1423736_._3_._peg_._3126) and (1423736_._3_._peg_._3175 or 1423736_._3_._peg_._3176 or 1423736_._3_._peg_._3177 or 1423736_._3_._peg_._3178 or 1423736_._3_._peg_._3179) and (1423736_._3_._peg_._447 or 1423736_._3_._peg_._448) and (1423736_._3_._peg_._807 or 1423736_._3_._peg_._808 or 1423736_._3_._peg_._809) and (1423736_._3_._peg_._810 or 1423736_._3_._peg_._811) and (1423736_._3_._peg_._814 or 1423736_._3_._peg_._815) and (1423736_._3_._peg_._816 or 1423736_._3_._peg_._817 or 1423736_._3_._peg_._818) and (1423736_._3_._peg_._86 or 1423736_._3_._peg_._87 or 1423736_._3_._peg_._88) and (1423736_._3_._peg_._905 or 1423736_._3_._peg_._906) and 1423736_._3_._peg_._820 and 1423736_._3_._peg_._904 | -
ATP:D-ribose-5-phosphate 1-phosphotransferase | ATP + H+ + ribose-5-phosphate ⇌ ADP + Ribose 1,5-bisphosphate | cytosol | 2.7.1.18 | 1423736_._3_._peg_._2227 or 1423736_._3_._peg_._2228 | -
isohexadecanoyl-phosphatidate cytidylyltransferase | CTP + 1,2-diisohexadecanoyl-sn-glycerol 3-phosphate ⇌ PPi + H+ + CDP-1,2-diisohexadecanoylglycerol | cytosol | 2.7.7.41 | 1423736_._3_._peg_._605 | -
isohexadecanoyl-CDPdiacylglycerol:sn-glycerol-3-phosphate 3-phosphatidyltransferase | Glycerol-3-phosphate + CDP-1,2-diisohexadecanoylglycerol ⇌ CMP + Diisohexadecanoylphosphatidylglycerophosphate | cytosol | 2.7.8.5 | 1423736_._3_._peg_._1055 | -
rxn03463 | CMP-N-acetylneuraminate + GT1a ⇌ CMP + H+ + GQ1 | cytosol | 2.4.99.8 | 1423736_._3_._peg_._1508 or 1423736_._3_._peg_._1509 | -
Acylneuraminyl hydrolase | Neu5Ac + GT1b ⇌ H2O + GQ1 | cytosol | 3.2.1.18 | 1423736_._3_._peg_._1334 | -
Lactose galactohydrolase | H2O + LACT ⇌ D-Glucose + Galactose | cytosol | 3.2.1.108, 3.2.1.23 | (1423736_._3_._peg_._2391 or 1423736_._3_._peg_._2392 or 1423736_._3_._peg_._2393) or (1423736_._3_._peg_._2383 or 1423736_._3_._peg_._2384 or 1423736_._3_._peg_._2385 or 1423736_._3_._peg_._2386) or 1423736_._3_._peg_._2395 or (1423736_._3_._peg_._2383 or 1423736_._3_._peg_._2384 or 1423736_._3_._peg_._2385 or 1423736_._3_._peg_._2386) | -
Maltodextrin glucosidase (maltopentaose) | H2O + Maltopentaose ⇌ D-Glucose + Maltotetraose | cytosol | - | 1423736_._3_._peg_._2906 or 1423736_._3_._peg_._2907 or 1423736_._3_._peg_._3514 or 1423736_._3_._peg_._3515 | -
Maltodextrin glucosidase (maltohexaose) | H2O + Maltohexaose ⇌ D-Glucose + Maltopentaose | cytosol | - | 1423736_._3_._peg_._2906 or 1423736_._3_._peg_._2907 or 1423736_._3_._peg_._3514 or 1423736_._3_._peg_._3515 | -
Maltodextrin glucosidase (maltotetraose) | H2O + Maltotetraose ⇌ D-Glucose + Amylotriose | cytosol | - | 1423736_._3_._peg_._2906 or 1423736_._3_._peg_._2907 or 1423736_._3_._peg_._3514 or 1423736_._3_._peg_._3515 | -
D-glucose aldose-ketose-isomerase | D-Glucose ⇌ D-Fructose | cytosol | 5.3.1.5 | 1423736_._3_._peg_._2236 | -
ATP:D-fructose 6-phosphotransferase | ATP + D-Fructose ⇌ ADP + H+ + D-fructose-6-phosphate | cytosol | 2.7.1.1, 2.7.1.4 | 1423736_._3_._peg_._2585 or 1423736_._3_._peg_._2586 or 1423736_._3_._peg_._2587 | -
ITP:D-fructose-6-phosphate 1-phosphotransferase | ITP + D-fructose-6-phosphate ⇌ H+ + IDP + D-fructose-1,6-bisphosphate | cytosol | 2.7.1.11 | 1423736_._3_._peg_._2749 or 1423736_._3_._peg_._2750 or 1423736_._3_._peg_._2752 or 1423736_._3_._peg_._2753 | -
UTP:D-fructose-6-phosphate 1-phosphotransferase | UTP + D-fructose-6-phosphate ⇌ UDP + H+ + D-fructose-1,6-bisphosphate | cytosol | 2.7.1.11 | 1423736_._3_._peg_._2749 or 1423736_._3_._peg_._2750 or 1423736_._3_._peg_._2752 or 1423736_._3_._peg_._2753 | -
ADP:D-fructose-6-phosphate 1-phosphotransferase | ADP + D-fructose-6-phosphate ⇌ AMP + 2 H+ + D-fructose-1,6-bisphosphate | cytosol | 2.7.1.146 | 1423736_._3_._peg_._1192 or 1423736_._3_._peg_._1193 | -
CTP:D-fructose-6-phosphate 1-phosphotransferase | CTP + D-fructose-6-phosphate ⇌ H+ + CDP + D-fructose-1,6-bisphosphate | cytosol | 2.7.1.11 | 1423736_._3_._peg_._2749 or 1423736_._3_._peg_._2750 or 1423736_._3_._peg_._2752 or 1423736_._3_._peg_._2753 | -
D-mannose-6-phosphate aldose-ketose-isomerase | D-mannose-6-phosphate ⇌ D-fructose-6-phosphate | cytosol | 5.3.1.8 | 1423736_._3_._peg_._3037 or 1423736_._3_._peg_._3038 | -
D-glucose-6-phosphate aldose-ketose-isomerase | D-glucose-6-phosphate ⇌ D-fructose-6-phosphate | cytosol | 5.3.1.9 | 1423736_._3_._peg_._2236 | -
Maltodextrin glucosidase (maltoheptaose) | H2O + Maltoheptaose ⇌ D-Glucose + Maltohexaose | cytosol | - | 1423736_._3_._peg_._2906 or 1423736_._3_._peg_._2907 or 1423736_._3_._peg_._3514 or 1423736_._3_._peg_._3515 | -
beta-glucosidase (methyl-alpha-D-glucoside) | H2O + alpha-Methyl-D-glucoside ⇌ D-Glucose + Methanol | cytosol | 3.2.1.21 | 1423736_._3_._peg_._1334 | -
beta-glucosidase | H2O + beta-Methylglucoside ⇌ D-Glucose + Methanol | cytosol | 3.2.1.21 | 1423736_._3_._peg_._1334 | -
Gal-beta1->3GalNAc-beta1->4Gal-beta1->4Glc-beta1->1'Cer galactohydrolase | H2O + GA1 ⇌ Galactose + GA2 | cytosol | 3.2.1.23 | 1423736_._3_._peg_._2383 or 1423736_._3_._peg_._2384 or 1423736_._3_._peg_._2385 or 1423736_._3_._peg_._2386 | -
rxn06752 | H2O + GM2 ⇌ Neu5Ac + GA2 | cytosol | 3.2.1.18 | 1423736_._3_._peg_._1334 | -
rxn06394 | Neu5Ac + LacCer ⇌ H2O + GM3 | cytosol | 3.2.1.18 | 1423736_._3_._peg_._1334 | -
rxn03467 | H2O + GT1b ⇌ Neu5Ac + GD1b | cytosol | 3.2.1.18 | 1423736_._3_._peg_._1334 | -
rxn06760 | Neu5Ac + GM1 ⇌ H2O + GD1a | cytosol | 3.2.1.18 | 1423736_._3_._peg_._1334 | -
rxn03185 | CMP-N-acetylneuraminate + GD1a ⇌ CMP + H+ + GT1b | cytosol | 2.4.99.8 | 1423736_._3_._peg_._1508 or 1423736_._3_._peg_._1509 | -
rxn06759 | CMP-N-acetylneuraminate + GM1 ⇌ CMP + H+ + GD1b | cytosol | 2.4.99.8 | 1423736_._3_._peg_._1508 or 1423736_._3_._peg_._1509 | -
ATP:nucleoside-phosphate phosphotransferase | ATP + Nucleoside phosphate ⇌ ADP + NDP | cytosol | 2.7.4.4 | 1423736_._3_._peg_._1515 or 1423736_._3_._peg_._1516 | -
CDP-diacylglycerol synthetase (n-C14:1) | CTP + 1,2-ditetradec-7-enoyl-sn-glycerol 3-phosphate ⇌ PPi + H+ + CDP-1,2-ditetradec-7-enoylglycerol | cytosol | 2.7.7.41 | 1423736_._3_._peg_._605 | -
Phosphatidylglycerol synthase (n-C14:1) | Glycerol-3-phosphate + CDP-1,2-ditetradec-7-enoylglycerol ⇌ CMP + Phosphatidylglycerophosphate ditetradec-7-enoyl | cytosol | 2.7.8.5 | 1423736_._3_._peg_._1055 | -
Glycerophosphodiester phosphodiesterase (Glycerophosphoglycerol) | H2O + Glycerophosphoglycerol ⇌ H+ + Glycerol-3-phosphate + Glycerol | cytosol | 3.1.4.46 | 1423736_._3_._peg_._1383 or 1423736_._3_._peg_._1385 or 1423736_._3_._peg_._2826 or 1423736_._3_._peg_._2827 or 1423736_._3_._peg_._2828 or 1423736_._3_._peg_._42 | -
isopentadecanoyl-CDPdiacylglycerol:sn-glycerol-3-phosphate 3-phosphatidyltransferase | Glycerol-3-phosphate + CDP-1,2-diisopentadecanoylglycerol ⇌ CMP + Diisopentadecanoylphosphatidylglycerophosphate | cytosol | 2.7.8.5 | 1423736_._3_._peg_._1055 | -
anteisopentadecanoyl-CDPdiacylglycerol:sn-glycerol-3-phosphate 3-phosphatidyltransferase | Glycerol-3-phosphate + CDP-1,2-dianteisopentadecanoylglycerol ⇌ CMP + Dianteisopentadecanoylphosphatidylglycerophosphate | cytosol | 2.7.8.5 | 1423736_._3_._peg_._1055 | -
Phosphatidylglycerol synthase (n-C16:0) | Glycerol-3-phosphate + CDP-1,2-dihexadecanoylglycerol ⇌ CMP + Phosphatidylglycerophosphate dihexadecanoyl | cytosol | 2.7.8.5 | 1423736_._3_._peg_._1055 | -
Phosphatidylglycerol synthase (n-C18:1) | Glycerol-3-phosphate + CDP-1,2-dioctadec-11-enoylglycerol ⇌ CMP + Phosphatidylglycerophosphate dioctadec-11-enoyl | cytosol | 2.7.8.5 | 1423736_._3_._peg_._1055 | -
Phosphatidylglycerol synthase (n-C18:0) | Glycerol-3-phosphate + CDP-1,2-dioctadecanoylglycerol ⇌ CMP + Phosphatidylglycerophosphate dioctadecanoyl | cytosol | 2.7.8.5 | 1423736_._3_._peg_._1055 | -
anteisoheptadecanoyl-CDPdiacylglycerol:sn-glycerol-3-phosphate 3-phosphatidyltransferase | Glycerol-3-phosphate + CDP-1,2-dianteisoheptadecanoylglycerol ⇌ CMP + Dianteisoheptadecanoylphosphatidylglycerophosphate | cytosol | 2.7.8.5 | 1423736_._3_._peg_._1055 | -
anteisoheptadecanoyl-Phosphatidylglycerophosphate phosphohydrolase | H2O + Dianteisoheptadecanoylphosphatidylglycerophosphate → Phosphate + H+ + Dianteisoheptadecanoylphosphatidylglycerol | cytosol | 3.1.3.27 | - | -
anteisoheptadecanoyl-cardiolipin synthase | 2 Dianteisoheptadecanoylphosphatidylglycerol → Glycerol + Anteisoheptadecanoylcardiolipin (B. subtilis) | cytosol | - | - | -
Phosphatidylglycerol synthase (n-C14:0) | Glycerol-3-phosphate + CDP-1,2-ditetradecanoylglycerol ⇌ CMP + Phosphatidylglycerophosphate ditetradecanoyl | cytosol | 2.7.8.5 | 1423736_._3_._peg_._1055 | -
isoheptadecanoyl-CDPdiacylglycerol:sn-glycerol-3-phosphate 3-phosphatidyltransferase | Glycerol-3-phosphate + CDP-1,2-diisoheptadecanoylglycerol ⇌ CMP + Diisoheptadecanoylphosphatidylglycerophosphate | cytosol | 2.7.8.5 | 1423736_._3_._peg_._1055 | -
isoheptadecanoyl-Phosphatidylglycerophosphate phosphohydrolase | H2O + Diisoheptadecanoylphosphatidylglycerophosphate → Phosphate + H+ + Diisoheptadecanoylphosphatidylglycerol | cytosol | 3.1.3.27 | - | -
isoheptadecanoyl-cardiolipin synthase | 2 Diisoheptadecanoylphosphatidylglycerol → Glycerol + Isoheptadecanoylcardiolipin (B. subtilis) | cytosol | - | - | -
isotetradecanoyl-CDPdiacylglycerol:sn-glycerol-3-phosphate 3-phosphatidyltransferase | Glycerol-3-phosphate + CDP-1,2-diisotetradecanoylglycerol ⇌ CMP + Diisotetradecanoylphosphatidylglycerophosphate | cytosol | 2.7.8.5 | 1423736_._3_._peg_._1055 | -
Phosphatidylglycerol synthase (n-C12:0) | Glycerol-3-phosphate + CDP-1,2-didodecanoylglycerol ⇌ CMP + Phosphatidylglycerophosphate didodecanoyl | cytosol | 2.7.8.5 | 1423736_._3_._peg_._1055 | -
Phosphatidylglycerol synthase (n-C16:1) | Glycerol-3-phosphate + CDP-1,2-dihexadec-9-enoylglycerol ⇌ CMP + Phosphatidylglycerophosphate dihexadec-9-enoyl | cytosol | 2.7.8.5 | 1423736_._3_._peg_._1055 | -
isoheptadecanoyl-glycerol-3-phosphate O-acyltransferase | Glycerol-3-phosphate + fa11coa → CoA + 1-isoheptadecanoyl-sn-glycerol 3-phosphate | cytosol | 2.3.1.15 | - | -
isoheptadecanoyl-1-acylglycerol-3-phosphate O-acyltransferase | fa11coa + 1-isoheptadecanoyl-sn-glycerol 3-phosphate → CoA + H+ + 1,2-diisoheptadecanoyl-sn-glycerol 3-phosphate | cytosol | 2.3.1.51 | - | -
isoheptadecanoyl-phosphatidate cytidylyltransferase | CTP + 1,2-diisoheptadecanoyl-sn-glycerol 3-phosphate ⇌ PPi + H+ + CDP-1,2-diisoheptadecanoylglycerol | cytosol | 2.7.7.41 | 1423736_._3_._peg_._605 | -
isoheptadecanoyl-CDPdiacylglycerol-serine O-phosphatidyltransferase | L-Serine + CDP-1,2-diisoheptadecanoylglycerol → CMP + 2 H+ + Diisoheptadecanoylphosphatidylserine | cytosol | 2.7.8.8 | - | -
isoheptadecanoyl-phosphatidylserine decarboxylase | 2 H+ + Diisoheptadecanoylphosphatidylserine → CO2 + Diisoheptadecanoylphosphatidylethanolamine | cytosol | 4.1.1.65 | - | -
isoheptadecanoyl-Diacylglycerol kinase | ADP + 1,2-diisoheptadecanoyl-sn-glycerol 3-phosphate → ATP + 1,2-Diisoheptadecanoyl-sn-glycerol | cytosol | 2.7.1.107 | - | -
isoheptadecanoyl-UDP-glucosyltransferase (monoglucosyl) | UDP-glucose + 1,2-Diisoheptadecanoyl-sn-glycerol → UDP + Monoglucosyl-1,2 diisoheptadecanoylglycerol | cytosol | - | - | -
isoheptadecanoyl-UDP-glucosyltransferase (diglucosyl) | UDP-glucose + Monoglucosyl-1,2 diisoheptadecanoylglycerol → UDP + Diglucosyl-1,2 diisoheptadecanoylglycerol | cytosol | - | - | -
isoheptadecanoyl-lipoteichoic acid synthesis (n=24), linked, unsubstituted | 24 CDPglycerol + Diglucosyl-1,2 diisoheptadecanoylglycerol ⇌ 24 CMP + 24 H+ + Isoheptadecanoyllipoteichoic acid (n=24), linked, unsubstituted | cytosol | 2.7.8.12 | 1423736_._3_._peg_._77 or 1423736_._3_._peg_._78 or 1423736_._3_._peg_._79 | -
isoheptadecanoyl-lipoteichoic acid synthesis (n=24), linked, glucose substituted | 24 UDP-glucose + Isoheptadecanoyllipoteichoic acid (n=24), linked, unsubstituted ⇌ 24 UDP + Isoheptadecanoyllipoteichoic acid (n=24), linked, glucose substituted | cytosol | 2.4.1.52 | 1423736_._3_._peg_._68 | -
isoheptadecanoyl-lipoteichoic acid synthesis (n=24), unlinked, D-alanine substituted | 24 ATP + 24 D-Alanine + Isoheptadecanoyllipoteichoic acid (n=24), linked, unsubstituted → 24 PPi + 24 AMP + 48 H+ + Isoheptadecanoyllipoteichoic acid (n=24), linked, D-alanine substituted | cytosol | - | 1423736_._3_._peg_._2032 | -
isoheptadecanoyl-lipoteichoic acid synthesis (n=24), linked, N-acetylglucosamine substituted | 24 UDP-N-acetylglucosamine + Isoheptadecanoyllipoteichoic acid (n=24), linked, unsubstituted → 24 UDP + Isoheptadecanoyllipoteichoic acid (n=24), linked, N-acetyl-D-glucosamine | cytosol | 2.7.8.- | - | -
Lysophospholipase L2 (2-acylglycerophosphotidate, n-C18:0) | 2 H+ + Glycerol-3-phosphate + ocdca → H2O + 2-octadecanoyl-sn-glycerol 3-phosphate | cytosol | 3.1.1.5 | - | -
Phospholipase A1 (phosphatidate, n-C18:0) (periplasm) | H+ + ocdca + 2-octadecanoyl-sn-glycerol 3-phosphate → H2O + 1,2-dioctadecanoyl-sn-glycerol 3-phosphate | cytosol | 3.1.1.32 | - | -
CDP-diacylglycerol synthetase (n-C18:0) | CTP + 1,2-dioctadecanoyl-sn-glycerol 3-phosphate ⇌ PPi + H+ + CDP-1,2-dioctadecanoylglycerol | cytosol | 2.7.7.41 | 1423736_._3_._peg_._605 | -
diacylglycerol kinase (n-C18:0) | ADP + 1,2-dioctadecanoyl-sn-glycerol 3-phosphate → ATP + 1,2-Diacyl-sn-glycerol dioctadecanoyl | cytosol | 2.7.1.107 | - | -
stearoyl-UDP-glucosyltransferase (monoglucosyl) | UDP-glucose + 1,2-Diacyl-sn-glycerol dioctadecanoyl → UDP + Monoglucosyl-1,2 distearoylglycerol | cytosol | - | - | -
stearoyl-UDP-glucosyltransferase (diglucosyl) | UDP-glucose + Monoglucosyl-1,2 distearoylglycerol → UDP + Diglucosyl-1,2 distearoylglycerol | cytosol | - | - | -
stearoyl-lipoteichoic acid synthesis (n=24), linked, unsubstituted | 24 CDPglycerol + Diglucosyl-1,2 distearoylglycerol ⇌ 24 CMP + 24 H+ + Stearoyllipoteichoic acid (n=24), linked, unsubstituted | cytosol | 2.7.8.12 | 1423736_._3_._peg_._77 or 1423736_._3_._peg_._78 or 1423736_._3_._peg_._79 | -
stearoyl-lipoteichoic acid synthesis (n=24), linked, glucose substituted | 24 UDP-glucose + Stearoyllipoteichoic acid (n=24), linked, unsubstituted ⇌ 24 UDP + Stearoyllipoteichoic acid (n=24), linked, glucose substituted | cytosol | 2.4.1.52 | 1423736_._3_._peg_._68 | -
stearoyl-lipoteichoic acid synthesis (n=24), unlinked, D-alanine substituted | 24 ATP + 24 D-Alanine + Stearoyllipoteichoic acid (n=24), linked, unsubstituted → 24 PPi + 24 AMP + 48 H+ + Stearoyllipoteichoic acid (n=24), linked, D-alanine substituted | cytosol | - | 1423736_._3_._peg_._2032 | -
stearoyl-lipoteichoic acid synthesis (n=24), linked, N-acetylglucosamine substituted | 24 UDP-N-acetylglucosamine + Stearoyllipoteichoic acid (n=24), linked, unsubstituted → 24 UDP + Stearoyllipoteichoic acid (n=24), linked, N-acetyl-D-glucosamine | cytosol | 2.7.8.- | - | -
anteisoheptadecanoyl-glycerol-3-phosphate O-acyltransferase | Glycerol-3-phosphate + fa12coa → CoA + 1-anteisoheptadecanoyl-sn-glycerol 3-phosphate | cytosol | 2.3.1.15 | - | -
anteisoheptadecanoyl-1-acylglycerol-3-phosphate O-acyltransferase | fa12coa + 1-anteisoheptadecanoyl-sn-glycerol 3-phosphate → CoA + H+ + 1,2-dianteisoheptadecanoyl-sn-glycerol 3-phosphate | cytosol | 2.3.1.51 | - | -
anteisoheptadecanoyl-phosphatidate cytidylyltransferase | CTP + 1,2-dianteisoheptadecanoyl-sn-glycerol 3-phosphate ⇌ PPi + H+ + CDP-1,2-dianteisoheptadecanoylglycerol | cytosol | 2.7.7.41 | 1423736_._3_._peg_._605 | -
anteisoheptadecanoyl-CDPdiacylglycerol-serine O-phosphatidyltransferase | L-Serine + CDP-1,2-dianteisoheptadecanoylglycerol → CMP + 2 H+ + Dianteisoheptadecanoylphosphatidylserine | cytosol | 2.7.8.8 | - | -
anteisoheptadecanoyl-phosphatidylserine decarboxylase | 2 H+ + Dianteisoheptadecanoylphosphatidylserine → CO2 + Dianteisoheptadecanoylphosphatidylethanolamine | cytosol | 4.1.1.65 | - | -
anteisoheptadecanoyl-Diacylglycerol kinase | ADP + 1,2-dianteisoheptadecanoyl-sn-glycerol 3-phosphate → ATP + 1,2-Dianteisoheptadecanoyl-sn-glycerol | cytosol | 2.7.1.107 | - | -
anteisoheptadecanoyl-UDP-glucosyltransferase (monoglucosyl) | UDP-glucose + 1,2-Dianteisoheptadecanoyl-sn-glycerol → UDP + Monoglucosyl-1,2 dianteisoheptadecanoylglycerol | cytosol | - | - | -
anteisoheptadecanoyl-UDP-glucosyltransferase (diglucosyl) | UDP-glucose + Monoglucosyl-1,2 dianteisoheptadecanoylglycerol → UDP + Diglucosyl-1,2 dianteisoheptadecanoylglycerol | cytosol | - | - | -
anteisoheptadecanoyl-lipoteichoic acid synthesis (n=24), linked, unsubstituted | 24 CDPglycerol + Diglucosyl-1,2 dianteisoheptadecanoylglycerol ⇌ 24 CMP + 24 H+ + Anteisoheptadecanoyllipoteichoic acid (n=24), linked, unsubstituted | cytosol | 2.7.8.12 | 1423736_._3_._peg_._77 or 1423736_._3_._peg_._78 or 1423736_._3_._peg_._79 | -
anteisoheptadecanoyl-lipoteichoic acid synthesis (n=24), linked, glucose substituted | 24 UDP-glucose + Anteisoheptadecanoyllipoteichoic acid (n=24), linked, unsubstituted ⇌ 24 UDP + Anteisoheptadecanoyllipoteichoic acid (n=24), linked, glucose substituted | cytosol | 2.4.1.52 | 1423736_._3_._peg_._68 | -
anteisoheptadecanoyl-lipoteichoic acid synthesis (n=24), unlinked, D-alanine substituted | 24 ATP + 24 D-Alanine + Anteisoheptadecanoyllipoteichoic acid (n=24), linked, unsubstituted → 24 PPi + 24 AMP + 48 H+ + Anteisoheptadecanoyllipoteichoic acid (n=24), linked, D-alanine substituted | cytosol | - | 1423736_._3_._peg_._2032 | -
anteisoheptadecanoyl-lipoteichoic acid synthesis (n=24), linked, N-acetylglucosamine substituted | 24 UDP-N-acetylglucosamine + Anteisoheptadecanoyllipoteichoic acid (n=24), linked, unsubstituted → 24 UDP + Anteisoheptadecanoyllipoteichoic acid (n=24), linked, N-acetyl-D-glucosamine | cytosol | 2.7.8.- | - | -
NADH dehydrogenase (menaquinone-8 & 0 protons) | NADH + H+ + Menaquinone 8 → NAD + Menaquinol 8 | cytosol | 1.6.5.3 | 1423736_._3_._peg_._2438 or 1423736_._3_._peg_._2479 | -
quinone reductase | NADH + H+ + 2-Demethylmenaquinone 8 ⇌ NAD + 2-Demethylmenaquinol 8 | cytosol | 1.6.5.2, 1.6.5.3 | 1423736_._3_._peg_._2438 or 1423736_._3_._peg_._2479 | -
rxn02687 | NAD + (R)-Mandelate ⇌ NADH + H+ + Benzoylformate | cytosol | 1.1.1.379, 1.2.1.- | 1423736_._3_._peg_._1302 or 1423736_._3_._peg_._1303 | -
2-Aryl-2-methylmalonate carboxy-lyase | H+ + 2-Aryl-2-methylmalonate ⇌ CO2 + 2-Arylpropionate | cytosol | 4.1.1.76 | 1423736_._3_._peg_._2072 | -